One subsystem of Desulfitobacterium_0 (cgj-tang/MAMBO_MCMC_run), a genome-scale metabolic model of an organism or community that the file does not name: 15 reactions and 18 genes.
The model file names no subsystems; reactions are grouped by the subsystem or pathway that their identifiers have in BiGG, VMH, KEGG or MetaCyc, so a group may be only a fragment of its pathway.

- CTP + Neu5Ac => PPi + H+ + CMP-N-acetylneuraminate in the cytosol_0. CTP N acetylneuraminate cytidylyltransferase (EC 2.7.7.43), encoded by (fig|138119__SBML_DOT)SBML_DOT__peg.3690) or (fig|138119__SBML_DOT)SBML_DOT__peg.4044).
- CDPparatose <=> CDPtyvelose in the cytosol_0. CDP-3,6-dideoxy-D-glucose 2-epimerase (EC 5.1.3.10), encoded by fig|138119__SBML_DOT)SBML_DOT__peg.5495.
- N-Acetyl-D-glucosamine 6-phosphate <=> N-Acetyl-D-glucosamine1-phosphate in the cytosol_0. N-Acetyl-D-glucosamine 1-phosphate 1,6-phosphomutase (EC 5.4.2.3), encoded by fig|138119__SBML_DOT)SBML_DOT__peg.2602.
- UTP + N-Acetyl-D-glucosamine1-phosphate <=> PPi + UDP-N-acetylglucosamine in the cytosol_0. UTP:N-acetyl-alpha-D-glucosamine-1-phosphate uridylyltransferase (EC 2.7.7.23), encoded by ((fig|138119__SBML_DOT)SBML_DOT__peg.176) and (fig|138119__SBML_DOT)SBML_DOT__peg.176)) or (fig|138119__SBML_DOT)SBML_DOT__peg.2278).
- H2O + UDP-N-acetylglucosamine => UDP + N-Acetyl-D-mannosamine in the cytosol_0. UDP-N-acetyl-D-glucosamine 2-epimerase (EC 3.2.1.183, 5.1.3.14), encoded by fig|138119__SBML_DOT)SBML_DOT__peg.5495.
- UDP-N-acetylglucosamine <=> UDP-N-acetyl-D-galactosamine in the cytosol_0. UDP-N-acetyl-D-glucosamine 4-epimerase (EC 5.1.3.2, 5.1.3.7), encoded by (fig|138119__SBML_DOT)SBML_DOT__peg.4953) or (fig|138119__SBML_DOT)SBML_DOT__peg.3672).
- UDP-N-acetylglucosamine <=> UDP-N-acetyl-D-mannosamine in the cytosol_0. UDP-N-acetyl-D-glucosamine 2-epimerase (EC 5.1.3.14), encoded by fig|138119__SBML_DOT)SBML_DOT__peg.5495.
- UDP-N-acetylglucosamine + Phosphoenolpyruvate <=> Phosphate + UDP-N-acetylglucosamine enolpyruvate in the cytosol_0. Phosphoenolpyruvate UDP N acetyl D glucosamine 1 carboxyvinyl transferase (EC 2.5.1.7), encoded by (fig|138119__SBML_DOT)SBML_DOT__peg.3257) or (fig|138119__SBML_DOT)SBML_DOT__peg.5478).
- NADP + UDP-MurNAc <=> NADPH + H+ + UDP-N-acetylglucosamine enolpyruvate in the cytosol_0. UDP-N-acetylmuramate:NADP+ oxidoreductase (EC 1.1.1.158, 1.3.1.98), encoded by fig|138119__SBML_DOT)SBML_DOT__peg.3258.
- N-Acetyl-D-glucosamine 6-phosphate <=> N-Acetylmannosamine 6-phosphate in the cytosol_0. N-Acetyl-D-glucosamine 6-phosphate 2-epimerase (EC 5.1.3.9), encoded by (fig|138119__SBML_DOT)SBML_DOT__peg.1055) or (fig|138119__SBML_DOT)SBML_DOT__peg.4242).
- H2O + Chitobiose => 2 N-Acetyl-D-glucosamine in the cytosol_0. chitobiose N acetylglucosaminohydrolase (EC 3.2.1.52), encoded by fig|138119__SBML_DOT)SBML_DOT__peg.4731.
- Acetyl-CoA + D-Glucosamine1-phosphate => CoA + H+ + N-Acetyl-D-glucosamine1-phosphate in the cytosol_0. Acetyl-CoA:D-glucosamine-1-phosphate N-acetyltransferase (EC 2.3.1.157), encoded by (fig|138119__SBML_DOT)SBML_DOT__peg.176) and (fig|138119__SBML_DOT)SBML_DOT__peg.176).
- ATP + D-Galacturonate <=> ADP + H+ + D-Galacturonate 1-phosphate in the cytosol_0. ATP:D-galacturonate 1-phosphotransferase (EC 2.7.1.44), encoded by fig|138119__SBML_DOT)SBML_DOT__peg.2114.
- D-Glucosamine1-phosphate <=> D-Glucosamine phosphate in the cytosol_0. D-Glucosamine 1-phosphate 1,6-phosphomutase (EC 5.4.2.10), encoded by fig|138119__SBML_DOT)SBML_DOT__peg.5004.
- H2O + D-Glucosamine phosphate => NH3 + D-fructose-6-phosphate in the cytosol_0. D glucosamine 6 phosphate aminohydrolase ketol isomerizing (EC 3.5.99.6), encoded by fig|138119__SBML_DOT)SBML_DOT__peg.4278.

Subsystem: Amino sugar and nucleotide sugar metabolism